De Novo Triacylglycerol Biosynthesis TG(15:0/22:4(7Z,10Z,13Z,16Z)/18:1(9Z)) (SMP0151663)

Organism: Bos taurus
Category: Metabolite Pathway / Metabolic
Propagated by homology from SMP0017415

Reactions among these elements
1. Dihydroxyacetone phosphate + NADH => Glycerol 3-phosphate + NAD; catalysed by Glycerol-3-phosphate dehydrogenase [NAD(+)], cytoplasmic (GPD1)
2. Pentadecanoyl-CoA + Glycerol 3-phosphate => Coenzyme A + LysoPA(15:0/0:0); catalysed by Glycerol-3-phosphate acyltransferase (GNPAT), glycerol-3-phosphate acyltransferase
3. LysoPA(15:0/0:0) + Adrenoyl-CoA => Coenzyme A + PA(15:0/22:4(7Z,10Z,13Z,16Z)); catalysed by 1-Acyl-sn-glycerol-3-phosphate acyltransferase (AGPAT1)
4. PA(15:0/22:4(7Z,10Z,13Z,16Z)) + Water => DG(15:0/22:4(7Z,10Z,13Z,16Z)/0:0) + Phosphate; catalysed by Phosphatidate phosphatase
5. DG(15:0/22:4(7Z,10Z,13Z,16Z)/0:0) + Oleoyl-CoA => TG(15:0/22:4(7Z,10Z,13Z,16Z)/18:1(9Z)) + Coenzyme A; catalysed by Diacylglycerol O-acyltransferase

Proteins
Glycerol-3-phosphate dehydrogenase [NAD(+)], cytoplasmic (GPD1, Q5EA88)

Metabolites
Adrenoyl-CoA; Coenzyme A; DG(15:0/22:4(7Z,10Z,13Z,16Z)/0:0); Dihydroxyacetone phosphate; Glycerol 3-phosphate; Hydrogen Ion; LysoPA(15:0/0:0); NAD; NADH; Oleoyl-CoA; PA(15:0/22:4(7Z,10Z,13Z,16Z)); Pentadecanoyl-CoA; Phosphate; TG(15:0/22:4(7Z,10Z,13Z,16Z)/18:1(9Z)); Water

Description
A triglyceride (TG, triacylglycerol, TAG, or triacylglyceride) is an ester derived from glycerol and three fatty acids. Triglycerides are the main constituents of body fat in humans and other animals, as well as vegetable fat. They are also present in the blood to enable the bidirectional transference of adipose fat and blood glucose from the liver, and are a major component of human skin oils. (Wikipedia) De novo biosynthesis of triglycerides is also known as the phosphatidic acid pathway, and it is mainly associated with the liver and adipose tissue. All membrane-localized enzymes are coloured dark green in the image. First, dihydroxyacetone phosphate (or glycerone phosphate) from glycolysis is used by the cytosolic enzyme glycerol-3-phosphate dehydrogenase [NAD(+)] to synthesize sn-glycerol 3-phosphate. Second, the mitochondrial outer membrane enzyme glycerol-3-phosphate acyltransferase esterifies an acyl-group to the sn-1 position of sn-glycerol 3-phosphate to form 1-acyl-sn-glycerol 3-phosphate (lysophosphatidic acid or LPA). The next three steps are localized to the endoplasmic reticulum membrane. The enzyme 1-acyl-sn-glycerol-3-phosphate acyltransferase converts LPA into phosphatidic acid (1,2-diacyl-sn-glycerol 3-phosphate) by esterifying an acyl-group to the sn-2 position of the glycerol backbone. Next, magnesium-dependent phosphatidate phosphatase catalyzes the conversion of phosphatidic acid into diacylglycerol. Last, the enzyme diacylglycerol O-acyltransferase synthesizes triacylglycerol from diacylglycerol and a fatty acyl-CoA.

References
PMID 16305752, PMID 16276094, PMID 11860120, PMID 19393038, PMID 11827942, PMID 12077321